2-methylcitrate cycle II in an organism that the file does not name
Subsystem of halo_metacycmodel_50 (Halo-GEM), a genome-scale metabolic model of an organism that the file does not name. It holds 4 reactions and 8 genes.

reaction | equation | compartment | EC | gene rule | PMID
4.2.1.99-RXN: (2R,3S)-2-methylisocitrate hydro-lyase;a2-methylaconitate hydratase | (2R,3S)-2-methylisocitrate <-> cis-2-methylaconitate + H2O | system | 4.2.1.99 | g1296 or g3230 or g3688 or g3689 | -
PROPIONATE--COA-LIGASE-RXN: propionyl-CoA synthetase;propanoate:CoA ligase (AMP-forming);propionate-CoA ligase | ATP + CoA + propanoate -> AMP + diphosphate + propanoyl-CoA | system | 6.2.1.17 | g1128 or g3782 | -
2-METHYLCITRATE-SYNTHASE-RXN: 2-methylcitrate synthase | oxaloacetate + propanoyl-CoA + H2O <-> CoA + (2S,3S)-2-methylcitrate + H+ | system | 2.3.3.5 | g3229 | -
METHYLISOCITRATE-LYASE-RXN: 2-methylisocitrate lyase;2-methylcitrate lyase | (2R,3S)-2-methylisocitrate <-> pyruvate + succinate | system | 4.1.3.30 | g3228 | -